NAD metabolism in Campylobacter jejuni subsp jejuni LMG 23216
Subsystem of AGORA2 Campylobacter jejuni subsp jejuni LMG 23216, a genome-scale metabolic model of Campylobacter jejuni subsp jejuni LMG 23216, version 2.01. It holds 13 reactions and 12 genes.

1. Aldehyde:Oxygen Oxidoreductase (HMR_7677), EC 1.2.3.1
   1-methylnicotinamide + H2O + O2 => N1-Methyl-4-Pyridone-5-Carboxamide + Hydrogen peroxide + H+  (cytosol)
   Genes: WP_002871148.1
   KEGG R04085

2. Aldehyde:Oxygen Oxidoreductase (HMR_7678), EC 1.2.3.1
   1-methylnicotinamide + H2O + O2 => N1-Methyl-2-Pyridone-5-Carboxamide + Hydrogen peroxide + H+  (cytosol)
   Genes: WP_002871148.1
   KEGG R08408

3. NAD Kinase (NADK), EC 2.7.1.23
   ATP + NAD+ => ADP + H+ + NADP+  (cytosol)
   Genes: CJE100_RS01570
   Rhea 18632; KEGG R00104; MetaNetX MNXR101882

4. NAD kinase (dTTP) (NADK2), EC 2.7.1.23
   dTTP + NAD+ => dTDP + H+ + NADP+  (cytosol)
   Genes: CJE100_RS01570
   MetaNetX MNXR94325

5. nicotinamide-nucleotide adenylyltransferase (NMNAT), EC 2.7.7.1, 2.7.7.18
   ATP + H+ + NMN => NAD+ + Diphosphate  (cytosol)
   Genes: CJE100_RS06235
   Rhea 21363; KEGG R00137; MetaNetX MNXR95841

6. NMN phosphatase (NMNPH), EC 3.1.3.2
   ADP + H+ + NMN => ATP + N-Ribosylnicotinamide  (cytosol)
   Genes: CJE100_RS01325 or WP_032599264.1
   MetaNetX MNXR4644

7. Purine-Nucleoside Phosphorylase (PNP), EC 2.4.2.-, 2.4.2.1
   phosphate + N-Ribosylnicotinamide <=> H+ + Nicotinamide + alpha-D-Ribose 1-phosphate  (cytosol)
   Genes: WP_002870453.1
   KEGG R02294; MetaNetX MNXR103048

8. nicotinamidase (NNAM), EC 3.5.1.19
   H2O + Nicotinamide => Nicotinate + Ammonium  (cytosol)
   Genes: CJE100_RS03110
   MetaNetX MNXR83458

9. NAPRTase (NAPRT), EC 2.4.2.11
   H+ + Nicotinate + 5-Phospho-alpha-D-ribose 1-diphosphate => Nicotinate D-ribonucleotide + Diphosphate  (cytosol)
   Genes: WP_002870661.1 or WP_002870634.1 or CJE100_RS05940
   MetaNetX MNXR101910

10. Nicotinate-Nucleotide Adenylyltransferase (NNATr), EC 2.7.7.1, 2.7.7.18
   ATP + H+ + Nicotinate D-ribonucleotide => Deamino-NAD+ + Diphosphate  (cytosol)
   Genes: 889239.3.286_4.peg
   Rhea 22863; KEGG R03005; MetaNetX MNXR101978

11. NAD Synthase (Glutamine-Hydrolysing) (NADS2), EC 6.3.5.1
   ATP + Deamino-NAD+ + L-glutamine + H2O => AMP + L-glutamate + H+ + NAD+ + Diphosphate  (cytosol)
   Genes: WP_002858611.1
   Rhea 24387; KEGG R00257; MetaNetX MNXR97678

12. Nicotinate-nucleotide dimethylbenzimidazole phosphoribosyltransferase (NNDMBRT), EC 2.4.2.21
   5,6-Dimethylbenzimidazole + Nicotinate D-ribonucleotide => N1-(5-Phospho-alpha-D-ribosyl)-5,6-dimethylbenzimidazole + H+ + Nicotinate  (cytosol)
   MetaNetX MNXR3837

13. nucleotide phosphatase (NP1_r), EC 2.4.2.1
   H+ + Nicotinate + alpha-D-Ribose 1-phosphate <=> Nicotinate D-ribonucleoside + phosphate  (cytosol)
   Genes: WP_002870453.1
   MetaNetX MNXR3856

Genes: WP_002871148.1, CJE100_RS01570, WP_002858611.1, WP_002870661.1, WP_002870634.1, CJE100_RS05940, CJE100_RS06235, CJE100_RS01325, WP_032599264.1, CJE100_RS03110, 889239.3.286_4.peg, WP_002870453.1